One subsystem of E. coli iJR904 (bioasp/meneco-pp), a genome-scale metabolic model of an organism or community that the file does not name: 37 reactions.
The model file names no subsystems; reactions are grouped by the subsystem or pathway that their identifiers have in BiGG, VMH, KEGG or MetaCyc, so a group may be only a fragment of its pathway.

1. Acetylornithine deacetylase, EC 3.5.1.14, 3.5.1.16
   N2-Acetyl-L-ornithine + H2O -> Acetate + Ornithine  (cytosol)

2. Ornithine carbamoyltransferase, EC 2.1.3.3
   Carbamoyl phosphate + Ornithine <-> H+ + citr-L + Phosphate  (cytosol)

3. Argininosuccinate synthase, EC 6.3.4.5
   asp-L + ATP C10H12N5O13P3 + citr-L -> H+ + Diphosphate + N(omega)-(L-Arginino)succinate + AMP C10H12N5O7P  (cytosol)

4. Argininosuccinate lyase, EC 4.3.2.1
   N(omega)-(L-Arginino)succinate <-> arg-L + Fumarate  (cytosol)

5. Arginine decarboxylase, EC 4.1.1.19
   arg-L + H+ -> CO2 + Agmatine  (cytosol)

6. Agmatinase, EC 3.5.3.11
   Agmatine + H2O -> Urea CH4N2O + Putrescine  (cytosol)

7. Putrescine Transaminase, EC 2.6.1.29, 2.6.1.82
   2-Oxoglutarate + Putrescine -> glu-L + 4-Aminobutanal  (cytosol)

8. N-acetylglutamate synthase, EC 2.3.1.1
   Acetyl-CoA + glu-L -> H+ + N-Acetyl-L-glutamate + CoA  (cytosol)

9. Acetylglutamate kinase, EC 2.7.2.8
   N-Acetyl-L-glutamate + ATP C10H12N5O13P3 -> ADP C10H12N5O10P2 + N-Acetyl-L-glutamyl 5-phosphate  (cytosol)

10. N-acetyl-g-glutamyl-phosphate reductase, EC 1.2.1.38
   N-Acetyl-L-glutamate 5-semialdehyde + NADP+ + Phosphate <-> H+ + NADPH + N-Acetyl-L-glutamyl 5-phosphate  (cytosol)

11. Acetylornithine transaminase, EC 2.6.1.11
   N2-Acetyl-L-ornithine + 2-Oxoglutarate <-> glu-L + N-Acetyl-L-glutamate 5-semialdehyde  (cytosol)

12. Glutamate 5-kinase, EC 2.7.2.11
   ATP C10H12N5O13P3 + glu-L -> ADP C10H12N5O10P2 + L-Glutamate 5-phosphate  (cytosol)

13. Glutamate-5-semialdehyde dehydrogenase, EC 1.2.1.41
   L-Glutamate 5-phosphate + H+ + NADPH -> L-Glutamate 5-semialdehyde + NADP+ + Phosphate  (cytosol)

14. L-glutamate 5-semialdehyde dehydratase (spontaneous)
   L-Glutamate 5-semialdehyde -> H+ + H2O + 1-Pyrroline-5-carboxylate  (cytosol)

15. 1-pyrroline-5-carboxylate dehydrogenase, EC 1.2.1.88, 1.5.1.12
   1-Pyrroline-5-carboxylate + 2 H2O + NAD+ -> H+ + glu-L + NADH  (cytosol)

16. 2-keto-4-methylthiobutyrate transamination, EC 2.6.1.5, 2.6.1.57
   2-keto-4-methylthiobutyrate + glu-L -> 2-Oxoglutarate + met-L  (cytosol)

17. Ornithine transaminase, EC 2.6.1.13
   2-Oxoglutarate + Ornithine -> L-Glutamate 5-semialdehyde + glu-L  (cytosol)

18. Succinylornithine transaminase, EC 2.6.1.81
   2-Oxoglutarate + N2-Succinyl-L-ornithine -> glu-L + N2-Succinyl-L-glutamate 5-semialdehyde  (cytosol)

19. Succinylglutamic semialdehyde dehydrogenase, EC 1.2.1.71
   H2O + NAD+ + N2-Succinyl-L-glutamate 5-semialdehyde -> 2 H+ + N2-Succinyl-L-glutamate + NADH  (cytosol)

20. Succinylglutamate desuccinylase, EC 3.5.1.96
   H2O + N2-Succinyl-L-glutamate -> Succinate + glu-L  (cytosol)

21. Pyrroline-5-carboxylate reductase, EC 1.5.1.2
   1-Pyrroline-5-carboxylate + 2 H+ + NADPH -> pro-L + NADP+  (cytosol)

22. Proline dehydrogenase, EC 1.5.-.-, 1.5.99.8
   FAD + pro-L -> H+ + FADH2 + 1-Pyrroline-5-carboxylate  (cytosol)

23. Spermidine synthase, EC 2.5.1.16
   S-Adenosylmethioninamine + Putrescine -> H+ + 5-Methylthioadenosine + Spermidine  (cytosol)

24. Methylthioadenosine nucleosidase, EC 3.2.2.16, 3.2.2.9
   5-Methylthioadenosine + H2O -> Adenine + 5-Methylthio-D-ribose  (cytosol)

25. 5-methylthioribose kinase, EC 2.7.1.100
   5-Methylthio-D-ribose + ATP C10H12N5O13P3 -> ADP C10H12N5O10P2 + H+ + 5-Methylthio-5-deoxy-D-ribose 1-phosphate  (cytosol)

26. Glutathionylspermidine synthetase, EC 6.3.1.8, 6.3.1.9
   ATP C10H12N5O13P3 + Reduced glutathione + Spermidine -> ADP C10H12N5O10P2 + H+ + Glutathionylspermidine + Phosphate  (cytosol)

27. Glutathionylspermidine amidase, EC 3.5.1.-, 3.5.1.78
   Glutathionylspermidine + H2O -> Reduced glutathione + Spermidine  (cytosol)

28. Spermidine acetyltransferase (N8), EC 2.3.1.57, 2.6.1.29
   Acetyl-CoA + Spermidine -> H+ + N8-Acetylspermidine + CoA  (cytosol)

29. Arginine succinyltransferase, EC 2.3.1.109
   arg-L + Succinyl-CoA -> N2-Succinyl-L-arginine + H+ + CoA  (cytosol)

30. Succinylarginine dihydrolase, EC 3.5.3.23
   2 H2O + 2 H+ + N2-Succinyl-L-arginine -> N2-Succinyl-L-ornithine + CO2 + 2 Ammonium  (cytosol)

31. ADMDCr
   S-Adenosyl-L-methionine + H+ <-> CO2 + S-Adenosylmethioninamine  (cytosol)

32. CBMK
   ATP C10H12N5O13P3 + CO2 + Ammonium -> ADP C10H12N5O10P2 + 2 H+ + Carbamoyl phosphate  (cytosol)

33. Carbamoyl-phosphate synthase (glutamine-hydrolysing), EC 6.3.5.5
   2 ATP C10H12N5O13P3 + gln-L + H2O + Bicarbonate -> 2 ADP C10H12N5O10P2 + 2 H+ + glu-L + Carbamoyl phosphate + Phosphate  (cytosol)

34. 2,3-diketo-5-methylthio-1-phosphopentane degradation reaction
   2,3-diketo-5-methylthio-1-phosphopentane + H2O + O2 -> 2 H+ + 2-keto-4-methylthiobutyrate + Phosphate + Formate  (cytosol)

35. 2 3 diketo 5 methylthio 1 phosphopentane degradation reaction
   2,3-diketo-5-methylthio-1-phosphopentane + 3 H2O -> 6 H+ + 2-keto-4-methylthiobutyrate + Phosphate + Formate  (cytosol)

36. Succinate-semialdehyde dehydrogenase (NAD), EC 1.2.1.16, 1.2.1.24
   H2O + NAD+ + Succinic semialdehyde -> Succinate + 2 H+ + NADH  (cytosol)

37. Succinate-semialdehyde dehydrogenase (NADP), EC 1.2.1.16, 1.2.1.79
   H2O + NADP+ + Succinic semialdehyde -> Succinate + 2 H+ + NADPH  (cytosol)

Subsystem: Arginine and proline metabolism